Arginine and proline metabolism in Sinorhizobium fredii USDA 257
Subsystem of Path2Models BMID000000142285, a genome-scale metabolic model of Sinorhizobium fredii USDA 257. It holds 47 reactions and 63 genes.
The model assigns no subsystems; reactions are grouped by the KEGG pathway of their KEGG reaction, so a group may be only a fragment of its pathway. Arrows are two-way because the pipeline did not curate directions.

reaction | equation | compartment | EC | gene rule | PMID
2-(Nomega-L-arginino)succinate arginine-lyase (fumarate-forming) | L-argininium(1+) + fumarate(2-) <=> (N(omega)-L-arginino)succinate(1-) | intracellular | 4.3.2.1 | USDA257_c50560 | -
L-Citrulline:L-aspartate ligase (AMP-forming) | H(+) + diphosphate(3-) + AMP + (N(omega)-L-arginino)succinate(1-) <=> L-citrulline zwitterion + ATP + L-aspartate(1-) | intracellular | 6.3.4.5 | USDA257_c57340 | -
Carbamoyl-phosphate:L-ornithine carbamoyltransferase | H(+) + L-citrulline zwitterion + phosphate <=> L-ornithinium(1+) + carbamoyl phosphate(2-) | intracellular | 2.1.3.3 | USDA257_c39550 or USDA257_p01200 | -
L-Arginine amidinohydrolase | H2O + L-argininium(1+) <=> L-ornithinium(1+) + urea | intracellular | 3.5.3.1 | USDA257_c55310 | -
N2-Acetyl-L-ornithine amidohydrolase | H2O + N(2)-acetyl-L-ornithine zwitterion <=> L-ornithinium(1+) + acetate | intracellular | 3.5.1.14, 3.5.1.16 | USDA257_c30060 or USDA257_c50340 | -
N2-Acetyl-L-ornithine:L-glutamate N-acetyltransferase | L-ornithinium(1+) + N-acetyl-L-glutamate(2-) <=> N(2)-acetyl-L-ornithine zwitterion + L-glutamate | intracellular | 2.3.1.35 | USDA257_c50340 or USDA257_c30060 | -
N2-Acetyl-L-ornithine:2-oxoglutarate aminotransferase | 2-oxoglutarate + N(2)-acetyl-L-ornithine zwitterion <=> 2-acetamido-5-oxopentanoate + L-glutamate | intracellular | 2.6.1.11 | USDA257_c01310 | -
N-acetyl-L-glutamate-5-semialdehyde:NADP+ 5-oxidoreductase (phosphrylating) | H(+) + N-acetyl-L-gamma-glutamyl phosphate(3-) + NADPH <=> 2-acetamido-5-oxopentanoate + NADP(+) + phosphate | intracellular | 1.2.1.38 | USDA257_c32720 | -
(S)-1-pyrroline-5-carboxylate:NADP+ oxidoreductase | 2 H2O + (S)-1-pyrroline-5-carboxylate + NADP(+) <=> H(+) + NADPH + L-glutamate | intracellular | 1.5.1.12 | USDA257_c00930 | -
L-glutamate:NAD+ oxidoreductase (deaminating) | H2O + NAD(+) + L-glutamate <=> H(+) + NADH(2-) + NH4(+) + 2-oxoglutarate | intracellular | 1.4.1.2, 1.4.1.3, 1.4.1.4 | USDA257_c58340 or USDA257_c46530 or USDA257_c49080 or USDA257_c52810 or USDA257_c52820 or USDA257_c58050 | -
L-Ornithine:2-oxo-acid aminotransferase | L-ornithinium(1+) + 2-oxoglutarate <=> L-glutamic 5-semialdehyde zwitterion + L-glutamate | intracellular | 2.6.1.13 | USDA257_c55320 | -
L-Glutamate 5-semialdehyde:NAD+ oxidoreductase | H2O + L-glutamic 5-semialdehyde zwitterion + NAD(+) <=> 2 H(+) + NADH(2-) + L-glutamate | intracellular | 1.5.1.12 | USDA257_c00930 | -
L-Glutamate:ammonia ligase (ADP-forming) | H(+) + L-glutamine zwitterion + ADP + phosphate <=> NH4(+) + ATP + L-glutamate | intracellular | 6.3.1.2 | USDA257_c03560 or USDA257_c15370 or USDA257_c36910 or USDA257_c45370 or USDA257_c52730 | -
L-Glutamine amidohydrolase | H2O + L-glutamine zwitterion <=> NH4(+) + L-glutamate | intracellular | 1.4.1.13, 1.4.7.1, 3.5.1.2, 3.5.1.38, 4.3.3.6, 6.3.5.4, 6.3.5.5 | USDA257_c52730 or USDA257_c03560 or USDA257_c15370 or USDA257_c36910 or USDA257_c45370 | -
(S)-1-pyrroline-5-carboxylate:NAD+ oxidoreductase | 2 H2O + (S)-1-pyrroline-5-carboxylate + NAD(+) <=> H(+) + NADH(2-) + L-glutamate | intracellular | 1.5.1.-, 1.5.1.12 | USDA257_c00930 | -
acetyl-CoA:L-glutamate N-acetyltransferase | H(+) + CoA + N-acetyl-L-glutamate(2-) <=> acetyl-CoA(4-) + L-glutamate | intracellular | 2.1.4.1, 2.3.1.1 | USDA257_c50340 | -
L-erythro-4-hydroxyglutamate:2-oxoglutarate aminotransferase | 2-oxoglutarate + 4-hydroxy-L-glutamate(1-) <=> L-glutamate + D-4-hydroxy-2-oxoglutarate | intracellular | 2.6.1.1, 2.6.1.23 | USDA257_c46530 or USDA257_c58050 or USDA257_c35000 | -
D-Aspartate:2-oxoglutarate aminotransferase | 4-hydroxy-L-glutamate(1-) + oxaloacetate <=> D-4-hydroxy-2-oxoglutarate + D-aspartate(1-) | intracellular | 2.6.1.21 | USDA257_c35000 or USDA257_c46530 or USDA257_c58050 | -
D-4-Hydroxy-2-oxoglutarate glyoxylate-lyase | pyruvate + glyoxylate <=> D-4-hydroxy-2-oxoglutarate | intracellular | 4.1.1.3, 4.1.2.14, 4.1.3.16 | USDA257_c53500 | -
ATP:L-glutamate 5-phosphotransferase | ATP + L-glutamate <=> L-gamma-glutamyl phosphate(2-) + ADP | intracellular | 2.7.2.11 | USDA257_c56790 | -
L-glutamate-5-semialdehyde:NADP+ 5-oxidoreductase (phosphorylating) | H(+) + L-gamma-glutamyl phosphate(2-) + NADPH <=> L-glutamic 5-semialdehyde zwitterion + NADP(+) + phosphate | intracellular | 1.2.1.41 | USDA257_c56800 | -
L-Proline:NADP+ 5-oxidoreductase | 2 H(+) + (S)-1-pyrroline-5-carboxylate + NADPH <=> L-proline + NADP(+) | intracellular | 1.5.1.2 | USDA257_c25780 or USDA257_c46690 or USDA257_c00930 | -
trans-4-Hydroxy-L-proline:NADP+ 5-oxidoreductase | H(+) + H(+) + NADPH + 1-pyrroline-3-hydroxy-5-carboxylate <=> NADP(+) + trans-4-hydroxy-L-proline zwitterion | intracellular | 1.5.1.12, 1.5.1.2 | USDA257_c25780 or USDA257_c46690 | -
trans-4-Hydroxy-L-proline:NAD+ 5-oxidoreductase | H(+) + H(+) + NADH(2-) + 1-pyrroline-3-hydroxy-5-carboxylate <=> NAD(+) + trans-4-hydroxy-L-proline zwitterion | intracellular | 1.5.1.12, 1.5.1.2 | USDA257_c25780 or USDA257_c46690 | -
trans-4-Hydroxy-L-proline:(acceptor) oxidoreductase | H(+) + FADH2 + 1-pyrroline-3-hydroxy-5-carboxylate <=> trans-4-hydroxy-L-proline zwitterion + FAD | intracellular | 1.5.-.-, 1.5.1.12, 1.5.99.8 | USDA257_c25780 or USDA257_c46690 | -
L-Proline:NAD+ 5-oxidoreductase | H(+) + H(+) + NADH(2-) + (S)-1-pyrroline-5-carboxylate <=> L-proline + NAD(+) | intracellular | 1.5.1.2, 1.5.99.8 | USDA257_c25780 or USDA257_c46690 or USDA257_c00930 | -
L-1-Pyrroline-3-hydroxy-5-carboxylate:NAD+ oxidoreductase | 2 H2O + NAD(+) + 1-pyrroline-3-hydroxy-5-carboxylate <=> H(+) + NADH(2-) + 4-hydroxy-L-glutamate(1-) | intracellular | 1.5.1.-, 1.5.1.12 | USDA257_c00930 | -
L-1-Pyrroline-3-hydroxy-5-carboxylate:NADP+ oxidoreductase | 2 H2O + NADP(+) + 1-pyrroline-3-hydroxy-5-carboxylate <=> H(+) + 4-hydroxy-L-glutamate(1-) + NADPH | intracellular | 1.5.1.12 | USDA257_c00930 | -
L-erythro-4-Hydroxyglutamate:NAD+ oxidoreductase | H2O + L-4-hydroxyglutamate semialdehyde + NAD(+) <=> 2 H(+) + NADH(2-) + 4-hydroxy-L-glutamate(1-) | intracellular | 1.5.1.12, 1.5.99.8 | USDA257_c00930 | -
4-aminobutanal:NAD+ 1-oxidoreductase | H2O + 4-ammoniobutanal + NAD(+) <=> 2 H(+) + NADH(2-) + 4-aminobutanoate | intracellular | 1.2.1.-, 1.2.1.19, 1.2.1.3 | USDA257_c45650 or USDA257_c29990 or USDA257_c47700 or USDA257_c58040 | -
4-Aminobutyraldehyde:NAD+ oxidoreductase | H2O + 4-ammoniobutanal + NADP(+) <=> 2 H(+) + 4-aminobutanoate + NADPH | intracellular | 1.2.1.3 | USDA257_c29990 or USDA257_c47700 or USDA257_c58040 | -
N4-Acetylaminobutanal:NAD+ oxidoreductase | 2 H(+) + NADH(2-) + 4-acetamidobutanoate <=> 4-acetamidobutanal + H2O + NAD(+) | intracellular | 1.2.1.3 | USDA257_c29990 or USDA257_c47700 or USDA257_c58040 | -
L-proline:(acceptor) oxidoreductase | H(+) + AH2 + (S)-1-pyrroline-5-carboxylate <=> L-proline + an oxidized electron acceptor | intracellular | 1.5.99.8 | USDA257_c00930 or USDA257_c25780 or USDA257_c46690 | -
R00135 | H2O + a peptide <=> L-proline + a peptide | intracellular | 3.4.11.5 | USDA257_c08390 | -
L-ornithine ammonia-lyase (cyclizing; L-proline-forming) | L-ornithinium(1+) <=> L-proline + NH4(+) | intracellular | 4.3.1.12 | USDA257_c02180 or USDA257_c14360 or USDA257_c17690 or USDA257_c31380 or USDA257_c59340 | -
Urea amidohydrolase | 2 H(+) + urea + H2O <=> CO(2) + 2 NH4(+) | intracellular | 3.5.1.5 | USDA257_c49300 or USDA257_c49330 or USDA257_c49350 | -
L-arginine carboxy-lyase (agmatine-forming) | H(+) + L-argininium(1+) <=> CO(2) + agmatinium(2+) | intracellular | 4.1.1.19 | USDA257_p00900 | -
Agmatine amidinohydrolase | H2O + agmatinium(2+) <=> urea + putrescine | intracellular | 3.5.3.11 | USDA257_c27370 or USDA257_c32730 or USDA257_c49630 or USDA257_p05710 | -
L-ornithine carboxy-lyase (putrescine-forming) | H(+) + L-ornithinium(1+) <=> putrescine + CO(2) | intracellular | 4.1.1.17 | USDA257_c53430 | -
R07415 | gamma-L-glutamylputrescinium(1+) + H2O + dioxygen <=> gamma-glutamyl-gamma-aminobutyraldehyde + NH4(+) + hydrogen peroxide | intracellular | 1.4.3.- | USDA257_c03550 or USDA257_c49690 | -
Creatinine iminohydrolase | H(+) + creatinine + H2O <=> NH4(+) + N-methylhydantoin | intracellular | 3.5.4.1, 3.5.4.21 | USDA257_c12610 | -
N-Methylimidazolidine-2,4-dione amidohydrolase (ATP-hydrolysing) | 2 H(+) + N-carbamoylsarcosinate + ADP + phosphate <=> N-methylhydantoin + 2 H2O + ATP | intracellular | 3.5.2.14 | USDA257_c18260 or USDA257_c18270 or USDA257_c24850 or USDA257_c24860 or USDA257_c25460 or USDA257_c25470 or USDA257_c30010 or USDA257_c30020 or USDA257_c48340 or USDA257_c48350 | -
L-Glutamate:NADP+ oxidoreductase (deaminating) | H2O + NADP(+) + L-glutamate <=> H(+) + NH4(+) + 2-oxoglutarate + NADPH | intracellular | 1.4.1.13, 1.4.1.2, 1.4.1.3, 1.4.1.4 | USDA257_c46530 or USDA257_c49080 or USDA257_c52810 or USDA257_c52820 or USDA257_c58050 or USDA257_c58340 | -
N-acetyl-L-citrulline amidohydrolase | H2O + N-acetyl-L-citrullinate <=> L-citrulline zwitterion + acetate | intracellular | 3.5.1.16, 3.5.1.- | USDA257_c30060 | -
ATP:N-acetyl-L-glutamate 5-phosphotransferase | ATP + N-acetyl-L-glutamate(2-) <=> N-acetyl-L-gamma-glutamyl phosphate(3-) + ADP | intracellular | 2.7.2.8 | USDA257_c00740 | -
L-arginine:pyruvate aminotransferase | pyruvate + L-argininium(1+) <=> 5-guanidino-2-oxopentanoate + L-alanine zwitterion | intracellular | 2.6.1.84 | USDA257_c01790 | -
Creatinine amidohydrolase | creatinine + H2O <=> creatine zwitterion | intracellular | 3.5.2.10 | USDA257_c53370 | -